L_lactis_fbc_delGLNS_delGLUSx_delGLUSy (behzadk/ParaGEM): Glycerophospholipid metabolism
Organism: an organism or community that the file does not name
77 reactions and 12 genes.
The model file names no subsystems; reactions are grouped by the subsystem or pathway that their identifiers have in BiGG, VMH, KEGG or MetaCyc, so a group may be only a fragment of its pathway.

1. Acyl-(acyl carrier protein):phosphate acyltransferase (C12:0)
   Dodecanoyl-ACP (n-C12:0ACP) + H+ + Phosphate => Acyl carrier protein + Dodecanoly-phosphate (n-C12:0)  (cytosol)
   Genes: AAK04168_1

2. Acyl-phosphate:glycerol-3-phosphate acyltransferase (C12:0)
   Dodecanoly-phosphate (n-C12:0) + Glycerol 3-phosphate => 1-dodecanoyl-sn-glycerol 3-phosphate + H+ + Phosphate  (cytosol)
   Genes: AAK05076_1

3. 1-tetradecanoyl-sn-glycerol 3-phosphate O-acyltransferase (n-C12:0), EC 2.3.1.51
   1-dodecanoyl-sn-glycerol 3-phosphate + Dodecanoyl-ACP (n-C12:0ACP) => Acyl carrier protein + 1,2-didodecanoyl-sn-glycerol 3-phosphate  (cytosol)

4. CDP-diacylglycerol synthetase (n-C12:0), EC 2.7.7.41
   CTP + H+ + 1,2-didodecanoyl-sn-glycerol 3-phosphate => CDP-1,2-didodecanoylglycerol + Diphosphate  (cytosol)
   Genes: AAK04833_1

5. Phosphatidylglycerol synthase (n-C12:0), EC 2.7.8.5
   CDP-1,2-didodecanoylglycerol + Glycerol 3-phosphate => CMP + H+ + Phosphatidylglycerophosphate (didodecanoyl, n-C12:0)  (cytosol)

6. Phosphatidate phosphatase (n-C12:0)
   H2O + 1,2-didodecanoyl-sn-glycerol 3-phosphate => 1,2-Diacyl-sn-glycerol (didodecanoyl, n-C12:0) + Phosphate  (cytosol)

7. Diacylglycerol kinase (n-C12:0)
   1,2-Diacyl-sn-glycerol (didodecanoyl, n-C12:0) + ATP => ADP + H+ + 1,2-didodecanoyl-sn-glycerol 3-phosphate  (cytosol)
   Genes: AAK04518_1 or AAK05185_1

8. Acyl-(acyl carrier protein):phosphate acyltransferase (C14:0)
   H+ + Myristoyl-ACP (n-C14:0ACP) + Phosphate => Acyl carrier protein + Tetradecanoyl-phosphate (n-C14:0)  (cytosol)
   Genes: AAK04168_1

9. Acyl-phosphate:glycerol-3-phosphate acyltransferase (C14:0)
   Glycerol 3-phosphate + Tetradecanoyl-phosphate (n-C14:0) => 1-tetradecanoyl-sn-glycerol 3-phosphate + H+ + Phosphate  (cytosol)
   Genes: AAK05076_1

10. 1-tetradecanoyl-sn-glycerol 3-phosphate O-acyltransferase (n-C14:0), EC 2.3.1.51
   1-tetradecanoyl-sn-glycerol 3-phosphate + Myristoyl-ACP (n-C14:0ACP) => Acyl carrier protein + 1,2-ditetradecanoyl-sn-glycerol 3-phosphate  (cytosol)

11. CDP-diacylglycerol synthetase (n-C14:0), EC 2.7.7.41
   CTP + H+ + 1,2-ditetradecanoyl-sn-glycerol 3-phosphate => CDP-1,2-ditetradecanoylglycerol + Diphosphate  (cytosol)
   Genes: AAK04833_1

12. Phosphatidylserine syntase (n-C14:0)
   CDP-1,2-ditetradecanoylglycerol + L-Serine => CMP + H+ + Phosphatidylserine (ditetradecanoyl, n-C14:0)  (cytosol)

13. Phosphatidylserine decarboxylase (n-C14:0)
   H+ + Phosphatidylserine (ditetradecanoyl, n-C14:0) => CO2 + Phosphatidylethanolamine (ditetradecanoyl, n-C14:0)  (cytosol)

14. Phosphatidate phosphatase (n-C14:0)
   H2O + 1,2-ditetradecanoyl-sn-glycerol 3-phosphate => 1,2-Diacyl-sn-glycerol (ditetradecanoyl, n-C14:0) + Phosphate  (cytosol)

15. Diacylglycerol kinase (n-C14:0)
   1,2-Diacyl-sn-glycerol (ditetradecanoyl, n-C14:0) + ATP => ADP + H+ + 1,2-ditetradecanoyl-sn-glycerol 3-phosphate  (cytosol)
   Genes: AAK04518_1 or AAK05185_1

16. Acylphosphatase (C14:0)
   H2O + Tetradecanoyl-phosphate (n-C14:0) => 2 H+ + Phosphate + Tetradecanoate (n-C14:0)  (cytosol)
   Genes: AAK04704_1

17. Acyl-(acyl carrier protein):phosphate acyltransferase (C14:1)
   H+ + Phosphate + Cis-tetradec-7-enoyl-[acyl-carrier protein] (n-C14:1) => Acyl carrier protein + Tetradecanoyl-phosphate (n-C14:1)  (cytosol)
   Genes: AAK04168_1

18. Acylphosphatase (C14:1)
   H2O + Tetradecanoyl-phosphate (n-C14:1) => 2 H+ + Phosphate + Tetradecenoate (n-C14:1)  (cytosol)
   Genes: AAK04704_1

19. 2-acyl-glycerophospho-ethanolamine acyltransferase (n-C14:1)
   2-Acyl-sn-glycero-3-phosphoethanolamine (n-C14:1) + ATP + Tetradecenoate (n-C14:1) => AMP + Phosphatidylethanolamine (ditetradec-7-enoyl, n-C14:1) + Diphosphate  (cytosol)

20. Acyl-(acyl carrier protein):phosphate acyltransferase (C16:0)
   H+ + Palmitoyl-ACP (n-C16:0ACP) + Phosphate => Acyl carrier protein + Hexadecanoyl-phosphate (n-C16:0)  (cytosol)
   Genes: AAK04168_1

21. Acylphosphatase (C16:0)
   H2O + Hexadecanoyl-phosphate (n-C16:0) => 2 H+ + Hexadecanoate (n-C16:0) + Phosphate  (cytosol)
   Genes: AAK04704_1

22. Acyl-(acyl carrier protein):phosphate acyltransferase (C16:1)
   H+ + Cis-hexadec-9-enoyl-[acyl-carrier protein] (n-C16:1) + Phosphate => Acyl carrier protein + Hexadecanoyl-phosphate (n-C16:1)  (cytosol)
   Genes: AAK04168_1

23. Acylphosphatase (C16:1)
   H2O + Hexadecanoyl-phosphate (n-C16:1) => 2 H+ + Hexadecenoate (n-C16:1) + Phosphate  (cytosol)
   Genes: AAK04704_1

24. Acyl-(acyl carrier protein):phosphate acyltransferase (C18:0)
   H+ + Octadecanoyl-ACP (n-C18:0ACP) + Phosphate => Acyl carrier protein + Octadecanoyl-phosphate (n-C18:0)  (cytosol)
   Genes: AAK04168_1

25. Acyl-phosphate:glycerol-3-phosphate acyltransferase (C18:0)
   Glycerol 3-phosphate + Octadecanoyl-phosphate (n-C18:0) => 1-octadecanoyl-sn-glycerol 3-phosphate + H+ + Phosphate  (cytosol)
   Genes: AAK05076_1

26. 1-octadecanoyl-sn-glycerol 3-phosphate O-acyltransferase (n-C18:0), EC 2.3.1.51
   1-octadecanoyl-sn-glycerol 3-phosphate + Octadecanoyl-ACP (n-C18:0ACP) => Acyl carrier protein + 1,2-dioctadecanoyl-sn-glycerol 3-phosphate  (cytosol)

27. CDP-diacylglycerol synthetase (n-C18:0), EC 2.7.7.41
   CTP + H+ + 1,2-dioctadecanoyl-sn-glycerol 3-phosphate => CDP-1,2-dioctadecanoylglycerol + Diphosphate  (cytosol)
   Genes: AAK04833_1

28. Phosphatidylserine syntase (n-C18:0), EC 2.7.8.8
   CDP-1,2-dioctadecanoylglycerol + L-Serine => CMP + H+ + Phosphatidylserine (dioctadecanoyl, n-C18:0)  (cytosol)

29. Phosphatidylserine decarboxylase (n-C18:0), EC 4.1.1.65
   H+ + Phosphatidylserine (dioctadecanoyl, n-C18:0) => CO2 + Phosphatidylethanolamine (dioctadecanoyl, n-C18:0)  (cytosol)

30. Phosphatidate phosphatase (n-C18:0)
   H2O + 1,2-dioctadecanoyl-sn-glycerol 3-phosphate => 1,2-Diacyl-sn-glycerol (dioctadecanoyl, n-C18:0) + Phosphate  (cytosol)

31. Diacylglycerol kinase (n-C18:0)
   1,2-Diacyl-sn-glycerol (dioctadecanoyl, n-C18:0) + ATP => ADP + H+ + 1,2-dioctadecanoyl-sn-glycerol 3-phosphate  (cytosol)
   Genes: AAK04518_1 or AAK05185_1

32. Acylphosphatase (C18:0)
   H2O + Octadecanoyl-phosphate (n-C18:0) => 2 H+ + Octadecanoate (n-C18:0) + Phosphate  (cytosol)
   Genes: AAK04704_1

33. Acyl-(acyl carrier protein):phosphate acyltransferase (C18:1)
   H+ + Cis-octadec-11-enoyl-[acyl-carrier protein] (n-C18:1) + Phosphate => Acyl carrier protein + Octadecanoyl-phosphate (n-C18:1)  (cytosol)
   Genes: AAK04168_1

34. Acyl-phosphate:glycerol-3-phosphate acyltransferase (C18:1)
   Glycerol 3-phosphate + Octadecanoyl-phosphate (n-C18:1) => 1-octadec-11-enoyl-sn-glycerol 3-phosphate + H+ + Phosphate  (cytosol)
   Genes: AAK05076_1

35. 1-octadec-7-enoyl-sn-glycerol 3-phosphate O-acyltransferase (n-C18:1), EC 2.3.1.51
   1-octadec-11-enoyl-sn-glycerol 3-phosphate + Cis-octadec-11-enoyl-[acyl-carrier protein] (n-C18:1) => Acyl carrier protein + 1,2-dioctadec-11-enoyl-sn-glycerol 3-phosphate  (cytosol)

36. CDP-diacylglycerol synthetase (n-C18:1), EC 2.7.7.41
   CTP + H+ + 1,2-dioctadec-11-enoyl-sn-glycerol 3-phosphate => CDP-1,2-dioctadec-11-enoylglycerol + Diphosphate  (cytosol)
   Genes: AAK04833_1

37. Phosphatidylserine syntase (n-C18:1), EC 2.7.8.8
   CDP-1,2-dioctadec-11-enoylglycerol + L-Serine => CMP + H+ + Phosphatidylserine (dioctadec-11-enoyl, n-C18:1)  (cytosol)

38. Phosphatidylserine decarboxylase (n-C18:1), EC 4.1.1.65
   H+ + Phosphatidylserine (dioctadec-11-enoyl, n-C18:1) => CO2 + Phosphatidylethanolamine (dioctadec-11-enoyl, n-C18:1)  (cytosol)

39. Phosphatidate phosphatase (n-C18:1)
   H2O + 1,2-dioctadec-11-enoyl-sn-glycerol 3-phosphate => 1,2-Diacyl-sn-glycerol (dioctadec-11-enoyl, n-C18:1) + Phosphate  (cytosol)

40. Diacylglycerol kinase (n-C18:1)
   1,2-Diacyl-sn-glycerol (dioctadec-11-enoyl, n-C18:1) + ATP => ADP + H+ + 1,2-dioctadec-11-enoyl-sn-glycerol 3-phosphate  (cytosol)
   Genes: AAK04518_1 or AAK05185_1

41. Acylphosphatase (C18:1)
   H2O + Octadecanoyl-phosphate (n-C18:1) => 2 H+ + Octadecenoate (n-C18:1) + Phosphate  (cytosol)
   Genes: AAK04704_1

42. Aldose reductase (acetol)
   Acetol + H+ + NADH => (R)-Propane-1,2-diol + NAD+  (cytosol)

43. Diacylglycerol kinase (n-C16:0), EC 2.7.1.107
   1,2-Diacyl-sn-glycerol (dihexadecanoyl, n-C16:0) + ATP => ADP + H+ + 1,2-dihexadecanoyl-sn-glycerol 3-phosphate  (cytosol)
   Genes: AAK04518_1 or AAK05185_1

44. CDP-diacylglycerol synthetase (n-C16:0), EC 2.7.7.41
   CTP + H+ + 1,2-dihexadecanoyl-sn-glycerol 3-phosphate => CDP-1,2-dihexadecanoylglycerol + Diphosphate  (cytosol)
   Genes: AAK04833_1

45. CDPPT160
   CDP-1,2-dihexadecanoylglycerol + Myo-Inositol => CMP + H+ + Phosphatidyl 1D myo inositol  (cytosol)

46. Phosphatidylserine syntase (n-C16:0), EC 2.7.8.8
   CDP-1,2-dihexadecanoylglycerol + L-Serine => CMP + H+ + Phosphatidylserine (dihexadecanoyl, n-C16:0)  (cytosol)

47. Phosphatidylserine decarboxylase (n-C16:0), EC 4.1.1.65
   H+ + Phosphatidylserine (dihexadecanoyl, n-C16:0) => CO2 + Phosphatidylethanolamine (dihexadecanoyl, n-C16:0)  (cytosol)

48. Lysophospholipase L2 (2-acylglycerophosphotidate, n-C12:0), EC 3.1.1.5
   2-dodecanoyl-sn-glycerol 3-phosphate + H2O => Dodecanoate (n-C12:0) + Glycerol 3-phosphate + 2 H+  (cytosol)

49. Glycerol-3-phosphate acyltransferase (C12:0), EC 2.3.1.15
   Dodecanoyl-ACP (n-C12:0ACP) + Glycerol 3-phosphate => 1-dodecanoyl-sn-glycerol 3-phosphate + Acyl carrier protein  (cytosol)
   Genes: AAK04168_1

50. Glycerol-3-phosphate acyltransferase (C14:0), EC 2.3.1.15
   Glycerol 3-phosphate + Myristoyl-ACP (n-C14:0ACP) => 1-tetradecanoyl-sn-glycerol 3-phosphate + Acyl carrier protein  (cytosol)
   Genes: AAK04168_1

51. Glycerol-3-phosphate acyltransferase (C16:0), EC 2.3.1.15
   Glycerol 3-phosphate + Palmitoyl-ACP (n-C16:0ACP) => 1-hexadecanoyl-sn-glycerol 3-phosphate + Acyl carrier protein  (cytosol)
   Genes: AAK04168_1 or AAK05076_1

52. 1-hexadecanoyl-sn-glycerol 3-phosphate O-acyltransferase (n-C16:0), EC 2.3.1.51
   1-hexadecanoyl-sn-glycerol 3-phosphate + Palmitoyl-ACP (n-C16:0ACP) => Acyl carrier protein + 1,2-dihexadecanoyl-sn-glycerol 3-phosphate  (cytosol)

53. Glycerol-3-phosphate acyltransferase (C18:0), EC 2.3.1.15
   Glycerol 3-phosphate + Octadecanoyl-ACP (n-C18:0ACP) => 1-octadecanoyl-sn-glycerol 3-phosphate + Acyl carrier protein  (cytosol)
   Genes: AAK04168_1 or AAK05076_1

54. Glycerol-3-phosphate acyltransferase (C18:1), EC 2.3.1.15
   Glycerol 3-phosphate + Cis-octadec-11-enoyl-[acyl-carrier protein] (n-C18:1) => 1-octadec-11-enoyl-sn-glycerol 3-phosphate + Acyl carrier protein  (cytosol)
   Genes: AAK04168_1 or AAK05076_1

55. Glycerol-3-phosphate dehydrogenase (NAD), EC 1.1.1.94
   Glycerol 3-phosphate + NAD+ <=> Dihydroxyacetone phosphate + H+ + NADH  (cytosol)
   Genes: AAK05436_1

56. Glycerol 3 phosphate dehydrogenase  menaquinone 7
   Glycerol 3-phosphate + Menaquinone 7 => Dihydroxyacetone phosphate + Menaquinol 7  (cytosol)
   Genes: AAK05343_1

57. Lysophospholipase L2 (2-acylglycerophosphotidate, n-C14:0), EC 3.1.1.5
   2-tetradecanoyl-sn-glycerol 3-phosphate + H2O => Glycerol 3-phosphate + 2 H+ + Tetradecanoate (n-C14:0)  (cytosol)

58. Lysophospholipase L2 (2-acylglycerophosphotidate, n-C18:0), EC 3.1.1.5
   2-octadecanoyl-sn-glycerol 3-phosphate + H2O => Glycerol 3-phosphate + 2 H+ + Octadecanoate (n-C18:0)  (cytosol)

59. Lysophospholipase L2 (2-acylglycerophosphotidate, n-C18:1)
   2-octadec-11-enoyl-sn-glycerol 3-phosphate + H2O => Glycerol 3-phosphate + 2 H+ + Octadecenoate (n-C18:1)  (cytosol)

60. Lysophospholipase L2 (2-acylglycerophosphoethanolamine, n-C14:0)
   2-Acyl-sn-glycero-3-phosphoethanolamine (n-C14:0) + H2O => Sn-Glycero-3-phosphoethanolamine + H+ + Tetradecanoate (n-C14:0)  (cytosol)

61. Glycerophosphodiester phosphodiesterase (Glycerophosphoethanolamine), EC 3.1.4.46
   Sn-Glycero-3-phosphoethanolamine + H2O => Ethanolamine + Glycerol 3-phosphate + H+  (cytosol)
   Genes: AAK04162_1 or AAK04315_1 or AAK06095_1

62. Lysophospholipase L2 (2-acylglycerophosphoethanolamine, n-C16:0), EC 3.1.1.5
   2-Acyl-sn-glycero-3-phosphoethanolamine (n-C16:0) + H2O => Sn-Glycero-3-phosphoethanolamine + H+ + Hexadecanoate (n-C16:0)  (cytosol)
   Genes: AAK05664_1

63. Lysophospholipase L2 (2-acylglycerophosphoethanolamine, n-C18:0), EC 3.1.1.5
   2-Acyl-sn-glycero-3-phosphoethanolamine (n-C18:0) + H2O => Sn-Glycero-3-phosphoethanolamine + H+ + Octadecanoate (n-C18:0)  (cytosol)
   Genes: AAK05664_1

64. Lysophospholipase L2 (2-acylglycerophosphoethanolamine, n-C18:1)
   2-Acyl-sn-glycero-3-phosphoethanolamine (n-C18:1) + H2O => Sn-Glycero-3-phosphoethanolamine + H+ + Octadecenoate (n-C18:1)  (cytosol)

65. Lysophospholipase L2 (2-acylglycerophosphoglycerol, n-C12:0)
   2-Acyl-sn-glycero-3-phosphoglycerol (n-C12:0) + H2O => Dodecanoate (n-C12:0) + Glycerophosphoglycerol + H+  (cytosol)

66. Glycerophosphodiester phosphodiesterase (Glycerophosphoglycerol), EC 3.1.4.46
   Glycerophosphoglycerol + H2O => Glycerol + Glycerol 3-phosphate + H+  (cytosol)
   Genes: AAK04162_1 or AAK04315_1 or AAK06095_1

67. Phosphatidylglycerol phosphate phosphatase (periplasm, n-C14:0), EC 3.1.3.27
   H2O + Phosphatidylglycerophosphate (didodecanoyl, n-C12:0) => Phosphatidylglycerol (didodecanoyl, n-C12:0) + Phosphate  (periplasm)

68. Phospholipase A1 (phosphatidylglycerol, n-C12:0) (periplasm)
   H2O + Phosphatidylglycerol (didodecanoyl, n-C12:0) => 2-Acyl-sn-glycero-3-phosphoglycerol (n-C12:0) + Dodecanoate (n-C12:0) + H+  (periplasm)

69. Phospholipase A1 (phosphatidate, n-C12:0) (periplasm), EC 3.1.1.32
   H2O + 1,2-didodecanoyl-sn-glycerol 3-phosphate => 2-dodecanoyl-sn-glycerol 3-phosphate + Dodecanoate (n-C12:0)  (periplasm)

70. Phospholipase A1 (phosphatidate, n-C14:0) (periplasm), EC 3.1.1.32
   H2O + 1,2-ditetradecanoyl-sn-glycerol 3-phosphate => 2-tetradecanoyl-sn-glycerol 3-phosphate + Tetradecanoate (n-C14:0)  (periplasm)

71. Phospholipase A1 (phosphatidate, n-C18:0) (periplasm), EC 3.1.1.32
   H2O + 1,2-dioctadecanoyl-sn-glycerol 3-phosphate => 2-octadecanoyl-sn-glycerol 3-phosphate + Octadecanoate (n-C18:0)  (periplasm)

72. Phospholipase A1 (phosphatidate, n-C18:1) (periplasm)
   H2O + 1,2-dioctadec-11-enoyl-sn-glycerol 3-phosphate => 2-octadec-11-enoyl-sn-glycerol 3-phosphate + Octadecenoate (n-C18:1)  (periplasm)

73. Phospholipase A1 (phosphatidylethanolamine, n-C14:0) (periplasm)
   H2O + Phosphatidylethanolamine (ditetradecanoyl, n-C14:0) => 2-Acyl-sn-glycero-3-phosphoethanolamine (n-C14:0) + H+ + Tetradecanoate (n-C14:0)  (periplasm)

74. Phospholipase A1 (phosphatidylethanolamine, n-C14:1) (periplasm)
   H2O + Phosphatidylethanolamine (ditetradec-7-enoyl, n-C14:1) => 2-Acyl-sn-glycero-3-phosphoethanolamine (n-C14:1) + H+ + Tetradecenoate (n-C14:1)  (periplasm)

75. Phospholipase A1 (phosphatidylethanolamine, n-C16:0) (periplasm), EC 3.1.1.32
   H2O + Phosphatidylethanolamine (dihexadecanoyl, n-C16:0) => 2-Acyl-sn-glycero-3-phosphoethanolamine (n-C16:0) + H+ + Hexadecanoate (n-C16:0)  (periplasm)

76. Phospholipase A1 (phosphatidylethanolamine, n-C18:0) (periplasm), EC 3.1.1.32
   H2O + Phosphatidylethanolamine (dioctadecanoyl, n-C18:0) => 2-Acyl-sn-glycero-3-phosphoethanolamine (n-C18:0) + H+ + Octadecanoate (n-C18:0)  (periplasm)

77. Phospholipase A1 (phosphatidylethanolamine, n-C18:1) (periplasm)
   H2O + Phosphatidylethanolamine (dioctadec-11-enoyl, n-C18:1) => 2-Acyl-sn-glycero-3-phosphoethanolamine (n-C18:1) + H+ + Octadecenoate (n-C18:1)  (periplasm)